Phenylalanine, tyrosine and tryptophan biosynthesis in Lactiplantibacillus plantarum
Subsystem of Lactobacillus plantarum strain RI-265 (Tjmoutinho/Lactobacillus), a genome-scale metabolic model of Lactiplantibacillus plantarum. It holds 14 reactions and 14 genes.
The model file names no subsystems; reactions are grouped by the subsystem or pathway that their identifiers have in BiGG, VMH, KEGG or MetaCyc, so a group may be only a fragment of its pathway.

reaction | equation | compartment | EC | gene rule | PMID
rxn01268_c: Prephenate:NAD+ oxidoreductase(decarboxylating) | NAD + Prephenate → NADH + CO2 + p-hydroxyphenylpyruvate | cytosol | 1.3.1.12 | 1590_._622_._peg_._913 | -
rxn01269_c: Prephenate:NADP+ oxidoreductase(decarboxylating) | NADP + Prephenate → NADPH + CO2 + p-hydroxyphenylpyruvate | cytosol | 1.3.1.13 | 1590_._622_._peg_._913 | -
rxn01740_c: Shikimate:NADP+ 3-oxidoreductase | NADP + Shikimate ⇌ NADPH + H+ + 3-Dehydroshikimate | cytosol | 1.1.1.25, 1.1.1.282 | 1590_._622_._peg_._2370 or 1590_._622_._peg_._2374 or 1590_._622_._peg_._2375 | -
rxn01255_c: 5-O-(1-Carboxyvinyl)-3-phosphoshikimate phosphate-lyase (chorismate-forming) | 5-O--1-Carboxyvinyl-3-phosphoshikimate → Phosphate + Chorismate | cytosol | 4.2.3.5 | 1590_._622_._peg_._916 | -
rxn00727_c: Chorismate pyruvate-lyase (amino-accepting) | L-Glutamine + Chorismate → Pyruvate + L-Glutamate + H+ + Anthranilate | cytosol | 4.1.3.27 | 1590_._622_._peg_._2456 | -
rxn00791_c: N-(5-Phospho-D-ribosyl)anthranilate:pyrophosphate phosphoribosyl-transferase | Anthranilate + PRPP → PPi + H+ + N-5-phosphoribosyl-anthranilate | cytosol | 2.4.2.18 | 1590_._622_._peg_._2458 | -
rxn02508_c: N-(5-Phospho-beta-D-ribosyl)anthranilate ketol-isomerase | N-5-phosphoribosyl-anthranilate ⇌ 1-(2-carboxyphenylamino)-1-deoxyribulose 5-phosphate | cytosol | 5.3.1.24 | 1590_._622_._peg_._2460 | -
rxn02507_c: 1-(2-Carboxyphenylamino)-1-deoxy-D-ribulose-5-phosphate carboxy-lyase(cyclizing) | H+ + 1-(2-carboxyphenylamino)-1-deoxyribulose 5-phosphate → H2O + CO2 + Indoleglycerol phosphate | cytosol | 4.1.1.48 | 1590_._622_._peg_._2459 | -
rxn01682_c: (1S,2R)-1-C-(indol-3-yl)glycerol 3-phosphate D-glyceraldehyde-3-phosphate-lyase | Indoleglycerol phosphate ⇌ Glyceraldehyde3-phosphate + indol | cytosol | 4.1.2.8, 4.2.1.20 | 1590_._622_._peg_._2461 and 1590_._622_._peg_._2462 | -
rxn00474_c: L-serine hydro-lyase (adding indole; L-tryptophan-forming) | L-Serine + indol → H2O + L-Tryptophan | cytosol | 4.2.1.122, 4.2.1.20 | 1590_._622_._peg_._2461 and 1590_._622_._peg_._2462 | -
rxn00726_c: chorismate pyruvate-lyase (amino-accepting; anthranilate-forming) | NH3 + Chorismate → H2O + Pyruvate + H+ + Anthranilate | cytosol | 4.1.3.27 | 1590_._622_._peg_._2456 | -
rxn01332_c: Phosphoenolpyruvate:D-erythrose-4-phosphate C-(1-carboxyvinyl)transferase (phosphate hydrolysing, 2-carboxy-2-oxoethyl-forming) | H2O + Phosphoenolpyruvate + D-Erythrose4-phosphate → Phosphate + DAHP | cytosol | 2.5.1.54, 4.1.2.15 | 1590_._622_._peg_._519 | -
rxn02212_c: 2-Dehydro-3-deoxy-D-arabino-heptonate 7-phosphate phosphate-lyase (cyclyzing) | DAHP → Phosphate + 5-Dehydroquinate | cytosol | 4.2.3.4 | 1590_._622_._peg_._520 | -
rxn02213_c: 3-Dehydroquinate hydro-lyase | 5-Dehydroquinate → H2O + 3-Dehydroshikimate | cytosol | 4.2.1.10 | 1590_._622_._peg_._2369 | -

Genes: 1590_._622_._peg_._2461, 1590_._622_._peg_._2462, 1590_._622_._peg_._913, 1590_._622_._peg_._520, 1590_._622_._peg_._2456, 1590_._622_._peg_._2370, 1590_._622_._peg_._2374, 1590_._622_._peg_._2375, 1590_._622_._peg_._916, 1590_._622_._peg_._2460, 1590_._622_._peg_._2458, 1590_._622_._peg_._2369, 1590_._622_._peg_._519, 1590_._622_._peg_._2459